EMBL GEMs Nitrosospira multiformis Nl1: Cell Envelope Biosynthesis
Organism: Nitrosospira multiformis Nl1
106 reactions and 34 genes.
The model file names no subsystems; reactions are grouped by the subsystem or pathway that their identifiers have in BiGG, VMH, KEGG or MetaCyc, so a group may be only a fragment of its pathway.

reaction | equation | compartment | EC | gene rule | PMID
3-oxoacyl-[acyl-carrier-protein] reductase (n-C4:0) | Acetoacetyl-ACP + H+ + NADPH ⇌ (3R)-3-Hydroxyacyl-[acyl-carrier protein] + NADP+ | cytosol | 1.1.1.100 | WP_074631672.1 or WP_074632570.1 | -
3-hydroxyacyl-[acyl-carrier-protein] dehydratase (n-C4:0) | (3R)-3-Hydroxyacyl-[acyl-carrier protein] → But-2-enoyl-[acyl-carrier protein] + H2O | cytosol | 4.2.1.58 | WP_074631369.1 | -
Enoyl-[acyl-carrier-protein] reductase (NADH) (n-C4:0) | But-2-enoyl-[acyl-carrier protein] + H+ + NADH → Butyryl-ACP (n-C4:0ACP) + NAD+ | cytosol | 2.3.1.- | WP_074630241.1 | -
3-oxoacyl-[acyl-carrier-protein] synthase (n-C6:0) | Butyryl-ACP (n-C4:0ACP) + H+ + Malonyl-[acyl-carrier protein] → 3-Oxohexanoyl-[acyl-carrier protein] + Acyl carrier protein + CO2 | cytosol | 2.3.1.86 | WP_074630979.1 or WP_074631670.1 or WP_074631673.1 | -
3-oxoacyl-[acyl-carrier-protein] reductase (n-C6:0) | 3-Oxohexanoyl-[acyl-carrier protein] + H+ + NADPH ⇌ (R)-3-Hydroxyhexanoyl-[acyl-carrier protein] + NADP+ | cytosol | 2.3.1.86 | WP_074631672.1 or WP_074632570.1 | -
3-hydroxyacyl-[acyl-carrier-protein] dehydratase (n-C6:0) | (R)-3-Hydroxyhexanoyl-[acyl-carrier protein] → H2O + Trans-Hex-2-enoyl-[acyl-carrier protein] | cytosol | 4.2.1.59 | WP_074631369.1 | -
Enoyl-[acyl-carrier-protein] reductase (NADH) (n-C6:0) | H+ + NADH + Trans-Hex-2-enoyl-[acyl-carrier protein] → Hexanoyl-ACP (n-C6:0ACP) + NAD+ | cytosol | 2.3.1.- | WP_074630241.1 | -
3-oxoacyl-[acyl-carrier-protein] synthase (n-C8:0) | H+ + Hexanoyl-ACP (n-C6:0ACP) + Malonyl-[acyl-carrier protein] → 3-Oxooctanoyl-[acyl-carrier protein] + Acyl carrier protein + CO2 | cytosol | 2.3.1.86 | WP_074630979.1 or WP_074631670.1 or WP_074631673.1 | -
3-oxoacyl-[acyl-carrier-protein] reductase (n-C8:0) | 3-Oxooctanoyl-[acyl-carrier protein] + H+ + NADPH ⇌ (R)-3-Hydroxyoctanoyl-[acyl-carrier protein] + NADP+ | cytosol | 2.3.1.86 | WP_074631672.1 or WP_074632570.1 | -
3-hydroxyacyl-[acyl-carrier-protein] dehydratase (n-C8:0) | (R)-3-Hydroxyoctanoyl-[acyl-carrier protein] → H2O + Trans-Oct-2-enoyl-[acyl-carrier protein] | cytosol | 4.2.1.59 | WP_074631369.1 | -
Enoyl-[acyl-carrier-protein] reductase (NADH) (n-C8:0) | H+ + NADH + Trans-Oct-2-enoyl-[acyl-carrier protein] → NAD+ + Octanoyl-ACP (n-C8:0ACP) | cytosol | 2.3.1.- | WP_074630241.1 | -
3-oxoacyl-[acyl-carrier-protein] synthase (n-C10:0) | H+ + Malonyl-[acyl-carrier protein] + Octanoyl-ACP (n-C8:0ACP) → 3-Oxodecanoyl-[acyl-carrier protein] + Acyl carrier protein + CO2 | cytosol | 2.3.1.86 | WP_074630979.1 or WP_074631670.1 or WP_074631673.1 | -
3-oxoacyl-[acyl-carrier-protein] reductase (n-C10:0) | 3-Oxodecanoyl-[acyl-carrier protein] + H+ + NADPH ⇌ (R)-3-Hydroxydecanoyl-[acyl-carrier protein] + NADP+ | cytosol | 2.3.1.86 | WP_074631672.1 or WP_074632570.1 | -
3-hydroxyacyl-[acyl-carrier-protein] dehydratase (n-C10:0) | (R)-3-Hydroxydecanoyl-[acyl-carrier protein] → H2O + Trans-Dec-2-enoyl-[acyl-carrier protein] | cytosol | 4.2.1.59 | WP_074631369.1 | -
Enoyl-[acyl-carrier-protein] reductase (NADH) (n-C10:0) | H+ + NADH + Trans-Dec-2-enoyl-[acyl-carrier protein] → Decanoyl-ACP (n-C10:0ACP) + NAD+ | cytosol | 2.3.1.- | WP_074630241.1 | -
3-oxoacyl-[acyl-carrier-protein] synthase (n-C12:0) | Decanoyl-ACP (n-C10:0ACP) + H+ + Malonyl-[acyl-carrier protein] → 3-Oxododecanoyl-[acyl-carrier protein] + Acyl carrier protein + CO2 | cytosol | 2.3.1.86 | WP_074630979.1 or WP_074631670.1 or WP_074631673.1 | -
3-oxoacyl-[acyl-carrier-protein] reductase (n-C12:0) | 3-Oxododecanoyl-[acyl-carrier protein] + H+ + NADPH ⇌ (R)-3-Hydroxydodecanoyl-[acyl-carrier protein] + NADP+ | cytosol | 2.3.1.86 | WP_074631672.1 or WP_074632570.1 | -
3-hydroxyacyl-[acyl-carrier-protein] dehydratase (n-C12:0) | (R)-3-Hydroxydodecanoyl-[acyl-carrier protein] → H2O + Trans-Dodec-2-enoyl-[acyl-carrier protein] | cytosol | 4.2.1.59 | WP_074631369.1 | -
Enoyl-[acyl-carrier-protein] reductase (NADH) (n-C12:0) | H+ + NADH + Trans-Dodec-2-enoyl-[acyl-carrier protein] → Dodecanoyl-ACP (n-C12:0ACP) + NAD+ | cytosol | 2.3.1.- | WP_074630241.1 | -
3-oxoacyl-[acyl-carrier-protein] synthase (n-C14:0) | Dodecanoyl-ACP (n-C12:0ACP) + H+ + Malonyl-[acyl-carrier protein] → 3-Oxotetradecanoyl-[acyl-carrier protein] + Acyl carrier protein + CO2 | cytosol | 2.3.1.86 | WP_074630979.1 or WP_074631670.1 or WP_074631673.1 | -
3-oxoacyl-[acyl-carrier-protein] reductase (n-C14:0) | 3-Oxotetradecanoyl-[acyl-carrier protein] + H+ + NADPH ⇌ (R)-3-Hydroxytetradecanoyl-[acyl-carrier protein] + NADP+ | cytosol | 2.3.1.86 | WP_074631672.1 or WP_074632570.1 | -
3-hydroxyacyl-[acyl-carrier-protein] dehydratase (n-C14:0) | (R)-3-Hydroxytetradecanoyl-[acyl-carrier protein] → H2O + Trans-Tetradec-2-enoyl-[acyl-carrier protein] | cytosol | 4.2.1.59 | WP_074631369.1 | -
Enoyl-[acyl-carrier-protein] reductase (NADH) (n-C14:0) | H+ + NADH + Trans-Tetradec-2-enoyl-[acyl-carrier protein] → Myristoyl-ACP (n-C14:0ACP) + NAD+ | cytosol | 2.3.1.- | WP_074630241.1 | -
3-oxoacyl-[acyl-carrier-protein] synthase (n-C16:0) | H+ + Malonyl-[acyl-carrier protein] + Myristoyl-ACP (n-C14:0ACP) → 3-Oxohexadecanoyl-[acyl-carrier protein] + Acyl carrier protein + CO2 | cytosol | 2.3.1.86 | WP_074630979.1 or WP_074631670.1 or WP_074631673.1 | -
3-oxoacyl-[acyl-carrier-protein] reductase (n-C16:0) | 3-Oxohexadecanoyl-[acyl-carrier protein] + H+ + NADPH ⇌ R-3-hydroxypalmitoyl-[acyl-carrier protein] + NADP+ | cytosol | 2.3.1.86 | WP_074631672.1 or WP_074632570.1 | -
3-hydroxyacyl-[acyl-carrier-protein] dehydratase (n-C16:0) | R-3-hydroxypalmitoyl-[acyl-carrier protein] → H2O + Trans-Hexadec-2-enoyl-[acyl-carrier protein] | cytosol | 4.2.1.59 | WP_074631369.1 | -
Enoyl-[acyl-carrier-protein] reductase (NADH) (n-C16:0) | H+ + NADH + Trans-Hexadec-2-enoyl-[acyl-carrier protein] → NAD+ + Palmitoyl-ACP (n-C16:0ACP) | cytosol | 1.3.1.9 | WP_074630241.1 | -
3-oxoacyl-[acyl-carrier-protein] synthase (n-C18:0) | H+ + Malonyl-[acyl-carrier protein] + Palmitoyl-ACP (n-C16:0ACP) → 3-Oxooctadecanoyl-[acyl-carrier protein] + Acyl carrier protein + CO2 | cytosol | 2.3.1.41 | WP_074630979.1 or WP_074631670.1 or WP_074631673.1 | -
3-oxoacyl-[acyl-carrier-protein] reductase (n-C18:0) | 3-Oxooctadecanoyl-[acyl-carrier protein] + H+ + NADPH ⇌ (R)-3-Hydroxyoctadecanoyl-[acyl-carrier protein] + NADP+ | cytosol | 1.1.1.100 | WP_074631672.1 or WP_074632570.1 | -
3-hydroxyacyl-[acyl-carrier-protein] dehydratase (n-C18:0) | (R)-3-Hydroxyoctadecanoyl-[acyl-carrier protein] → H2O + Trans-octadec-2-enoyl-[acyl-carrier protein] | cytosol | 4.2.1.61 | WP_074631369.1 | -
Enoyl-[acyl-carrier-protein] reductase (NADH) (n-C18:0) | H+ + NADH + Trans-octadec-2-enoyl-[acyl-carrier protein] → NAD+ + Octadecanoyl-ACP (n-C18:0ACP) | cytosol | 1.3.1.9 | WP_074630241.1 | -
Enoyl-[acyl-carrier-protein] reductase (NADPH) (n-C18:0) | H+ + NADPH + Trans-octadec-2-enoyl-[acyl-carrier protein] → NADP+ + Octadecanoyl-ACP (n-C18:0ACP) | cytosol | 1.3.1.10 | WP_074630241.1 | -
Acyl-[acyl-carrier-protein] synthetase (n-C14:0) | Acyl carrier protein + ATP + Tetradecanoate (n-C14:0) → AMP + Myristoyl-ACP (n-C14:0ACP) + Diphosphate | cytosol | 6.2.1.20 | - | -
Acyl-[acyl-carrier-protein] synthetase  (n-C18:1) | Acyl carrier protein + ATP + Octadecenoate (n-C18:1) → AMP + Cis-octadec-11-enoyl-[acyl-carrier protein] (n-C18:1) + Diphosphate | cytosol | - | - | -
Enoyl-[acyl-carrier-protein] reductase (NADPH) (n-C16:0) | H+ + NADPH + Trans-Hexadec-2-enoyl-[acyl-carrier protein] → NADP+ + Palmitoyl-ACP (n-C16:0ACP) | cytosol | 1.3.1.10 | WP_074630241.1 | -
Enoyl-[acyl-carrier-protein] reductase (NADPH) (n-C14:0) | H+ + NADPH + Trans-Tetradec-2-enoyl-[acyl-carrier protein] → Myristoyl-ACP (n-C14:0ACP) + NADP+ | cytosol | 2.3.1.86 | WP_074630241.1 | -
Enoyl-[acyl-carrier-protein] reductase (NADPH) (n-C12:0) | H+ + NADPH + Trans-Dodec-2-enoyl-[acyl-carrier protein] → Dodecanoyl-ACP (n-C12:0ACP) + NADP+ | cytosol | 2.3.1.86 | WP_074630241.1 | -
Enoyl-[acyl-carrier-protein] reductase (NADPH) (n-C10:0) | H+ + NADPH + Trans-Dec-2-enoyl-[acyl-carrier protein] → Decanoyl-ACP (n-C10:0ACP) + NADP+ | cytosol | 2.3.1.86 | WP_074630241.1 | -
Trans-2-decenoyl-ACP isomerase | Trans-Dec-2-enoyl-[acyl-carrier protein] ⇌ Cis-dec-3-enoyl-[acyl-carrier protein] (n-C10:1) | cytosol | - | WP_074631369.1 | -
3-oxoacyl-[acyl-carrier-protein] synthase (n-C12:1) | Cis-dec-3-enoyl-[acyl-carrier protein] (n-C10:1) + H+ + Malonyl-[acyl-carrier protein] → 3-oxo-cis-dodec-5-enoyl-[acyl-carrier protein] + Acyl carrier protein + CO2 | cytosol | 2.3.1.41 | WP_074630979.1 or WP_074631670.1 or WP_074631673.1 | -
3-oxoacyl-[acyl-carrier-protein] reductase (n-C12:1) | 3-oxo-cis-dodec-5-enoyl-[acyl-carrier protein] + H+ + NADPH → (R)-3-hydroxy-cis-dodec-5-enoyl-[acyl-carrier protein] + NADP+ | cytosol | 1.1.1.100 | WP_074631672.1 or WP_074632570.1 | -
3-hydroxyacyl-[acyl-carrier-protein] dehydratase (n-C12:1) | (R)-3-hydroxy-cis-dodec-5-enoyl-[acyl-carrier protein] → H2O + Trans-3-cis-5-dodecenoyl-[acyl-carrier protein] | cytosol | 4.2.1.61 | WP_074631369.1 | -
Enoyl-[acyl-carrier-protein] reductase (NADH) (n-C12:1) | H+ + NADH + Trans-3-cis-5-dodecenoyl-[acyl-carrier protein] → Cis-dodec-5-enoyl-[acyl-carrier protein] (n-C12:1) + NAD+ | cytosol | 1.3.1.9 | WP_074630241.1 | -
3-oxoacyl-[acyl-carrier-protein] synthase (n-C14:1) | Cis-dodec-5-enoyl-[acyl-carrier protein] (n-C12:1) + H+ + Malonyl-[acyl-carrier protein] → 3-oxo-cis-myristol-7-eoyl-[acyl-carrier protein] + Acyl carrier protein + CO2 | cytosol | 2.3.1.41 | WP_074630979.1 or WP_074631670.1 or WP_074631673.1 | -
3-oxoacyl-[acyl-carrier-protein] reductase (n-C14:1) | 3-oxo-cis-myristol-7-eoyl-[acyl-carrier protein] + H+ + NADPH → (R)-3-hydroxy-cis-myristol-7-eoyl-[acyl-carrier protein] + NADP+ | cytosol | 1.1.1.100 | WP_074631672.1 or WP_074632570.1 | -
3-hydroxyacyl-[acyl-carrier-protein] dehydratase (n-C14:1) | (R)-3-hydroxy-cis-myristol-7-eoyl-[acyl-carrier protein] → H2O + Trans-3-cis-7-myristoleoyl-[acyl-carrier protein] | cytosol | 4.2.1.61 | WP_074631369.1 | -
Enoyl-[acyl-carrier-protein] reductase (NADH) (n-C14:1) | H+ + NADH + Trans-3-cis-7-myristoleoyl-[acyl-carrier protein] → NAD+ + Cis-tetradec-7-enoyl-[acyl-carrier protein] (n-C14:1) | cytosol | 1.3.1.9 | WP_074630241.1 | -
3-oxoacyl-[acyl-carrier-protein] synthase (n-C16:1) | H+ + Malonyl-[acyl-carrier protein] + Cis-tetradec-7-enoyl-[acyl-carrier protein] (n-C14:1) → 3-oxo-cis-palm-9-eoyl-[acyl-carrier protein] + Acyl carrier protein + CO2 | cytosol | 2.3.1.41 | WP_074630979.1 or WP_074631670.1 or WP_074631673.1 | -
3-oxoacyl-[acyl-carrier-protein] reductase (n-C16:1) | 3-oxo-cis-palm-9-eoyl-[acyl-carrier protein] + H+ + NADPH → (R)-3-hydroxy-cis-palm-9-eoyl-[acyl-carrier protein] + NADP+ | cytosol | 1.1.1.100 | WP_074631672.1 or WP_074632570.1 | -
3-hydroxyacyl-[acyl-carrier-protein] dehydratase (n-C16:1) | (R)-3-hydroxy-cis-palm-9-eoyl-[acyl-carrier protein] → H2O + Trans-3-cis-9-palmitoleoyl-[acyl-carrier protein] | cytosol | 4.2.1.61 | WP_074631369.1 | -
Enoyl-[acyl-carrier-protein] reductase (NADH) (n-C16:1) | H+ + NADH + Trans-3-cis-9-palmitoleoyl-[acyl-carrier protein] → Cis-hexadec-9-enoyl-[acyl-carrier protein] (n-C16:1) + NAD+ | cytosol | 1.3.1.9 | WP_074630241.1 | -
3-oxoacyl-[acyl-carrier-protein] synthase (n-C18:1) | H+ + Cis-hexadec-9-enoyl-[acyl-carrier protein] (n-C16:1) + Malonyl-[acyl-carrier protein] → 3-oxo-cis-vacc-11-enoyl-[acyl-carrier protein] + Acyl carrier protein + CO2 | cytosol | 2.3.1.179 | WP_074630979.1 or WP_074631670.1 or WP_074631673.1 | -
3-oxoacyl-[acyl-carrier-protein] reductase (n-C18:1) | 3-oxo-cis-vacc-11-enoyl-[acyl-carrier protein] + H+ + NADPH → (R)-3-hydroxy-cis-vacc-11-enoyl-[acyl-carrier protein] + NADP+ | cytosol | 1.1.1.100 | WP_074631672.1 or WP_074632570.1 | -
3-hydroxyacyl-[acyl-carrier-protein] dehydratase (n-C18:1) | (R)-3-hydroxy-cis-vacc-11-enoyl-[acyl-carrier protein] → H2O + Trans-3-cis-11-vacceoyl-[acyl-carrier protein] | cytosol | 4.2.1.61 | WP_074631369.1 | -
Enoyl-[acyl-carrier-protein] reductase (NADH) (n-C18:1) | H+ + NADH + Trans-3-cis-11-vacceoyl-[acyl-carrier protein] → NAD+ + Cis-octadec-11-enoyl-[acyl-carrier protein] (n-C18:1) | cytosol | 1.3.1.9 | WP_074630241.1 | -
Enoyl-[acyl-carrier-protein] reductase (NADPH) (n-C18:1) | H+ + NADPH + Trans-3-cis-11-vacceoyl-[acyl-carrier protein] → NADP+ + Cis-octadec-11-enoyl-[acyl-carrier protein] (n-C18:1) | cytosol | 1.3.1.10 | WP_074630241.1 | -
Enoyl-[acyl-carrier-protein] reductase (NADPH) (n-C16:1) | H+ + NADPH + Trans-3-cis-9-palmitoleoyl-[acyl-carrier protein] → Cis-hexadec-9-enoyl-[acyl-carrier protein] (n-C16:1) + NADP+ | cytosol | 1.3.1.10 | WP_074630241.1 | -
Enoyl-[acyl-carrier-protein] reductase (NADPH) (n-C14:1) | H+ + NADPH + Trans-3-cis-7-myristoleoyl-[acyl-carrier protein] → NADP+ + Cis-tetradec-7-enoyl-[acyl-carrier protein] (n-C14:1) | cytosol | 1.3.1.10 | WP_074630241.1 | -
Enoyl-[acyl-carrier-protein] reductase (NADPH) (n-C12:1) | H+ + NADPH + Trans-3-cis-5-dodecenoyl-[acyl-carrier protein] → Cis-dodec-5-enoyl-[acyl-carrier protein] (n-C12:1) + NADP+ | cytosol | 1.3.1.10 | WP_074630241.1 | -
Enoyl-[acyl-carrier-protein] reductase (NADPH) (n-C8:0) | H+ + NADPH + Trans-Oct-2-enoyl-[acyl-carrier protein] → NADP+ + Octanoyl-ACP (n-C8:0ACP) | cytosol | 2.3.1.86 | WP_074630241.1 | -
Enoyl-[acyl-carrier-protein] reductase (NADPH) (n-C6:0) | H+ + NADPH + Trans-Hex-2-enoyl-[acyl-carrier protein] → Hexanoyl-ACP (n-C6:0ACP) + NADP+ | cytosol | 2.3.1.86 | WP_074630241.1 | -
Enoyl-[acyl-carrier-protein] reductase (NADPH) (n-C4:0) | But-2-enoyl-[acyl-carrier protein] + H+ + NADPH → Butyryl-ACP (n-C4:0ACP) + NADP+ | cytosol | 2.3.1.86 | WP_074630241.1 | -
D-alanine-D-alanine ligase (reversible) | 2 D-Alanine + ATP ⇌ ADP + D-Alanyl-D-alanine + H+ + Phosphate | cytosol | 6.3.2.4 | WP_074630376.1 | -
UDP-N-acetylmuramoyl-L-alanyl-D-glutamyl-meso-2,6-diaminopimeloyl-D-alanyl-D-alanine synthetase | D-Alanyl-D-alanine + ATP + UDP-N-acetylmuramoyl-L-alanyl-D-gamma-glutamyl-meso-2,6-diaminopimelate → ADP + H+ + Phosphate + UDP-N-acetylmuramoyl-L-alanyl-D-glutamyl-meso-2,6-diaminopimeloyl-D-alanyl-D-alanine | cytosol | 6.3.2.10 | WP_081346801.1 | -
Phospho-N-acetylmuramoyl-pentapeptide-transferase (meso-2,6-diaminopimelate) | Undecaprenyl phosphate + UDP-N-acetylmuramoyl-L-alanyl-D-glutamyl-meso-2,6-diaminopimeloyl-D-alanyl-D-alanine → Undecaprenyl-diphospho-N-acetylmuramoyl-L-alanyl-D-glutamyl-meso-2,6-diaminopimeloyl-D-alanyl-D-alanine + UMP | cytosol | 2.7.8.13 | WP_074630382.1 | -
UDP-N-acetylglucosamine-N-acetylmuramyl-(pentapeptide)pyrophosphoryl-undecaprenol N-acetylglucosamine transferase | UDP-N-acetyl-D-glucosamine + Undecaprenyl-diphospho-N-acetylmuramoyl-L-alanyl-D-glutamyl-meso-2,6-diaminopimeloyl-D-alanyl-D-alanine → H+ + Undecaprenyl-diphospho-N-acetylmuramoyl-(N-acetylglucosamine)-L-ala-D-glu-meso-2,6-diaminopimeloyl-D-ala-D-ala + UDP | cytosol | 2.4.1.227 | WP_074630379.1 | -
Fatty-acid-CoA thioesterase (octanoate) | H2O + Octanoyl-CoA (n-C8:0CoA) → CoA + H+ + Octanoate (n-C8:0) | cytosol | - | - | -
Fatty-acid-CoA ligase (dodecanoate transport via vectoral Co-A coupling) | ATP [cytosol] + CoA [cytosol] + Dodecanoate (n-C12:0) [periplasm] + H+ [periplasm] → AMP [cytosol] + Dodecanoyl-CoA (n-C12:0CoA) [cytosol] + H+ [cytosol] + Diphosphate [cytosol] | several | - | WP_074631565.1 | -
Fatty-acid-CoA ligase (tetradecanoate transport via vectoral Co-A coupling) | ATP [cytosol] + CoA [cytosol] + H+ [periplasm] + Tetradecanoate (n-C14:0) [periplasm] → AMP [cytosol] + H+ [cytosol] + Diphosphate [cytosol] + Tetradecanoyl-CoA (n-C14:0CoA) [cytosol] | several | - | WP_074631565.1 | -
Fatty-acid-CoA thioesterase (tetradecanoate) | H2O + Tetradecanoyl-CoA (n-C14:0CoA) → CoA + H+ + Tetradecanoate (n-C14:0) | cytosol | 3.1.2.2 | WP_074630628.1 | -
Fatty-acid-CoA ligase (tetradecenoate transport via vectoral Co-A coupling) | ATP [cytosol] + CoA [cytosol] + H+ [periplasm] + Tetradecenoate (n-C14:1) [periplasm] → AMP [cytosol] + H+ [cytosol] + Diphosphate [cytosol] + Tetradecenoyl-CoA (n-C14:1CoA) [cytosol] | several | - | WP_074631565.1 | -
Fatty-acid-CoA ligase (hexadecanoate transport via vectoral Co-A coupling) | ATP [cytosol] + CoA [cytosol] + H+ [periplasm] + Hexadecanoate (n-C16:0) [periplasm] → AMP [cytosol] + H+ [cytosol] + Palmitoyl-CoA (n-C16:0CoA) [cytosol] + Diphosphate [cytosol] | several | - | WP_074631565.1 | -
Fatty-acid-CoA thioesterase (hexadecanoate) | H2O + Palmitoyl-CoA (n-C16:0CoA) → CoA + H+ + Hexadecanoate (n-C16:0) | cytosol | 3.1.2.22 | WP_074630628.1 | -
Fatty-acid-CoA ligase (hexadecenoate transport via vectoral Co-A coupling) | ATP [cytosol] + CoA [cytosol] + H+ [periplasm] + Hexadecenoate (n-C16:1) [periplasm] → AMP [cytosol] + H+ [cytosol] + Hexadecenoyl-CoA (n-C16:1CoA) [cytosol] + Diphosphate [cytosol] | several | - | WP_074631565.1 | -
Fatty-acid-CoA thioesterase (hexadecenoate) | H2O + Hexadecenoyl-CoA (n-C16:1CoA) → CoA + H+ + Hexadecenoate (n-C16:1) | cytosol | - | WP_074630628.1 | -
Fatty-acid-CoA ligase (octadecanoate transport via vectoral Co-A coupling) | ATP [cytosol] + CoA [cytosol] + H+ [periplasm] + Octadecanoate (n-C18:0) [periplasm] → AMP [cytosol] + H+ [cytosol] + Diphosphate [cytosol] + Stearoyl-CoA (n-C18:0CoA) [cytosol] | several | - | WP_074631565.1 | -
Fatty-acid-CoA ligase (octadecenoate transport via vectoral Co-A coupling) | ATP [cytosol] + CoA [cytosol] + H+ [periplasm] + Octadecenoate (n-C18:1) [periplasm] → AMP [cytosol] + H+ [cytosol] + Octadecenoyl-CoA (n-C18:1CoA) [cytosol] + Diphosphate [cytosol] | several | - | WP_074631565.1 | -
Fatty-acid-CoA ligase (hexanoate transport via vectoral Co-A coupling) | ATP [cytosol] + CoA [cytosol] + H+ [periplasm] + Hexanoate (n-C6:0) [periplasm] → AMP [cytosol] + H+ [cytosol] + Hexanoyl-CoA (n-C6:0CoA) [cytosol] + Diphosphate [cytosol] | several | - | WP_074631565.1 | -
Glucosamine-1-phosphate N-acetyltransferase | Acetyl-CoA + D-Glucosamine 1-phosphate → N-Acetyl-D-glucosamine 1-phosphate + CoA + H+ | cytosol | 2.3.1.157 | WP_074630428.1 or WP_074630989.1 | -
UDP-N-acetylglucosamine diphosphorylase | N-Acetyl-D-glucosamine 1-phosphate + H+ + UTP → Diphosphate + UDP-N-acetyl-D-glucosamine | cytosol | 2.7.7.23 | WP_074630428.1 or WP_074630989.1 | -
UDP-N-acetylglucosamine 1-carboxyvinyltransferase | Phosphoenolpyruvate + UDP-N-acetyl-D-glucosamine → Phosphate + UDP-N-acetyl-3-O-(1-carboxyvinyl)-D-glucosamine | cytosol | 2.5.1.7 | WP_074633597.1 | -
UDP-N-acetylenolpyruvoylglucosamine reductase | H+ + NADPH + UDP-N-acetyl-3-O-(1-carboxyvinyl)-D-glucosamine → NADP+ + UDP-N-acetylmuramate | cytosol | 1.3.1.98 | WP_074630377.1 | -
UDP-N-acetylmuramoyl-L-alanine synthetase | L-Alanine + ATP + UDP-N-acetylmuramate → ADP + H+ + Phosphate + UDP-N-acetylmuramoyl-L-alanine | cytosol | 6.3.2.8 | WP_074630378.1 | -
UDP-N-acetylmuramoyl-L-alanyl-D-glutamate synthetase | ATP + D-Glutamate + UDP-N-acetylmuramoyl-L-alanine → ADP + H+ + Phosphate + UDP-N-acetylmuramoyl-L-alanyl-D-glutamate | cytosol | 6.3.2.9 | WP_074630381.1 | -
UDP-N-acetylmuramoyl-L-alanyl-D-glutamyl-meso-2,6-diaminopimelate synthetase | Meso-2,6-Diaminoheptanedioate + ATP + UDP-N-acetylmuramoyl-L-alanyl-D-glutamate → ADP + H+ + Phosphate + UDP-N-acetylmuramoyl-L-alanyl-D-gamma-glutamyl-meso-2,6-diaminopimelate | cytosol | 6.3.2.13 | WP_074630384.1 | -
Alpha-D-glucose cytidylyltransferase | CTP + D-Glucose 1-phosphate + H+ ⇌ Diphosphate + CDP-glucose | cytosol | 2.7.7.33 | - | -
CDP glucose 4 6 dehydratase | CDP-glucose → H2O + CDP-4-dehydro-6-deoxy-D-glucose | cytosol | 4.2.1.45 | - | -
CDP 4 dehydro 6 deoxyglucose reductase | H+ + NADH + CDP-4-dehydro-6-deoxy-D-glucose → H2O + NAD+ + CDP-4-dehydro-3-6-dideoxy-D-glucose | cytosol | - | - | -
CDP abequose synthase | H+ + NADH + CDP-4-dehydro-3-6-dideoxy-D-glucose → NAD+ + CDP-abequose | cytosol | - | - | -
Abequosyl transferase | CDP-abequose + Undecaprenyl diphosphate galactose-rhamnose-mannose → CDP + H+ + Undecaprenyl diphosphate galactose-rhamnose-mannose-abequose | cytosol | - | - | -
O-antigen Acetyl-Transferase | Acetyl-CoA + Undecaprenyl diphosphate galactose-rhamnose-mannose-abequose → CoA + Undecaprenyl diphosphate galactose-rhamnose-mannose-abequose-acetyl | cytosol | - | - | -
Glucose-1-phosphate thymidylyltransferase | DTTP + D-Glucose 1-phosphate + H+ → DTDPglucose + Diphosphate | cytosol | 2.7.7.24 | WP_074630280.1 or WP_074630465.1 | -
DTDPglucose 4,6-dehydratase | DTDPglucose → DTDP-4-dehydro-6-deoxy-D-glucose + H2O | cytosol | 4.2.1.46 | WP_074630467.1 | -
DTDP-4-dehydrorhamnose 3,5-epimerase | DTDP-4-dehydro-6-deoxy-D-glucose → DTDP-4-dehydro-6-deoxy-L-mannose | cytosol | 5.1.3.13 | WP_074630464.1 | -
DTDP-4-dehydrorhamnose reductase | DTDP-4-dehydro-6-deoxy-L-mannose + H+ + NADPH → DTDP-L-rhamnose + NADP+ | cytosol | 1.1.1.133 | WP_074630466.1 | -
Rhamnosyl transferase | DTDP-L-rhamnose + Undecaprenyl diphosphate galactose → DTDP + H+ + Undecaprenyl diphosphate galactose-rhamnose | cytosol | - | - | -
Mannosyl transferase | GDP-D-mannose + Undecaprenyl diphosphate galactose-rhamnose → GDP + H+ + Undecaprenyl diphosphate galactose-rhamnose-mannose | cytosol | - | - | -
UTP-glucose-1-phosphate uridylyltransferase (irreversible) | D-Glucose 1-phosphate + H+ + UTP → Diphosphate + UDPglucose | cytosol | 2.7.7.9 | WP_074630989.1 or WP_074631335.1 | -
Glutamine-fructose-6-phosphate transaminase | D-Fructose 6-phosphate + L-Glutamine → D-Glucosamine 6-phosphate + L-Glutamate | cytosol | 2.6.1.16 | WP_074630427.1 | -
Phosphoglucosamine mutase | D-Glucosamine 1-phosphate ⇌ D-Glucosamine 6-phosphate | cytosol | 5.4.2.10 | WP_074631025.1 or WP_074631039.1 | -
Glutamate racemase | D-Glutamate ⇌ L-Glutamate | cytosol | 5.1.1.3 | - | -
Myo-inositol 1-phosphatase | H2O + 1D-myo-Inositol 1-phosphate → Myo-Inositol + Phosphate | cytosol | 3.1.3.25 | WP_074630944.1 or WP_074631381.1 | -
Undecaprenyl-diphosphatase | H2O + Undecaprenyl diphosphate → H+ + Phosphate + Undecaprenyl phosphate | cytosol | - | WP_074634002.1 | -
Undecaprenol-phosphate galactosephosphotransferase | 2 H+ + Undecaprenyl phosphate + UDPgalactose → UMP + Undecaprenyl diphosphate galactose | cytosol | - | - | -
GDP-mannose phyrophosphatase | GDP-D-mannose + H2O → GMP + 2 H+ + D-Mannose 1-phosphate | cytosol | 3.6.1.21 | - | -
Mannose-1-phosphate guanylyltransferase (GDP) | GDP + H+ + D-Mannose 1-phosphate → GDP-D-mannose + Phosphate | cytosol | 2.7.7.22 | WP_074630469.1 or WP_081346807.1 | -